One subsystem of 525263.3 (emmamglass/ProbioticsAndWomensHealth), a genome-scale metabolic model of Corynebacterium lipophiloflavum DSM 44291: 15 reactions and 11 genes.
The model file names no subsystems; reactions are grouped by the subsystem or pathway that their identifiers have in BiGG, VMH, KEGG or MetaCyc, so a group may be only a fragment of its pathway.
Gene identifiers with a prefix, such as lbj:LBJ_1632, appear to be sequence matches in KEGG and can belong to other species.

1. Phsophatidyl-L-serine carboxy-lyase, EC 4.1.1.65
   ps_BS + H+ <-> Phosphatidylethanolamine + CO2  (cytosol)
   Genes: lbj:LBJ_1632

2. Phosphatidylethanolamine phosphatidohydrolase, EC 3.1.4.4
   H2O + Phosphatidylethanolamine <-> 1,2-diacyl-sn-glycerol 3-phosphate + H+ + Aminoethanol  (cytosol)
   Genes: bue:BRPE67_BCDS02640

3. Phosphatidylcholine phosphatidohydrolase, EC 3.1.4.4
   Lecithin + H2O <-> Choline + H+ + 1,2-diacyl-sn-glycerol 3-phosphate  (cytosol)
   Genes: bue:BRPE67_BCDS02640

4. CTP:phosphatidate cytidyltransferase, EC 2.7.7.41
   CTP + 1,2-diacyl-sn-glycerol 3-phosphate <-> PPi + CDP-diacylglycerol  (cytosol)
   Genes: csan:E3227_08110

5. CDPdiacylglycerol:sn-glycerol-3-phosphate 3-phosphatidyltransferase, EC 2.7.8.5
   CDP-diacylglycerol + Glycerol-3-phosphate <-> Phosphatidylglycerophosphate + CMP + H+  (cytosol)
   Genes: csan:E3227_08700 or csan:E3227_08330

6. cardiolipin synthase, EC 2.7.8.-
   2 Phosphatidylglycerol <-> Cardiolipin + Glycerol  (cytosol)
   Genes: csan:E3227_05335 or xph:XppCFBP6546_13635

7. L-2-Lysophosphatidylethanolamine aldehydohydrolase, EC 3.1.1.5
   L-1-Lysophosphatidylethanolamine + H2O <-> Carboxylic acid + H+ + Glycerophosphoethanolamine  (cytosol)
   Genes: rhg:EXZ61_03770

8. 1-Acyl-sn-glycero-3-phosphoethanolamine aldehydohydrolase, EC 3.1.1.5
   L-2-Lysophosphatidylethanolamine + H2O <-> Carboxylic acid + H+ + Glycerophosphoethanolamine  (cytosol)
   Genes: rhg:EXZ61_03770

9. 2-Lysophosphatidylcholine Acylhydrolase, EC 3.1.1.5
   2-Lysolecithin + H2O <-> Carboxylic acid + H+ + Glycerophosphocholine  (cytosol)
   Genes: rhg:EXZ61_03770

10. Sn-Glycero-3-Phosphocholine Glycerophosphohydrolase, EC 3.1.4.2, 3.1.4.46
   Glycerophosphocholine + H2O -> H+ + Glycerol-3-phosphate + Choline  (cytosol)
   Genes: csan:E3227_04645

11. 1.1.1.8-RXN, EC 1.1.1.94
   NAD + Glycerol-3-phosphate <-> NADH + H+ + Glycerone-phosphate  (cytosol)
   Genes: csan:E3227_09930

12. Glycerol-3-Phosphate Dehydrogenase (Nad(P)+)-(Nadp), EC 1.1.1.94
   NADP + Glycerol-3-phosphate <-> NADPH + H+ + Glycerone-phosphate  (cytosol)
   Genes: csan:E3227_09930

13. RXN-6841, EC 1.1.5.3, 1.1.99.5
   FAD + Glycerol-3-phosphate <-> Glycerone-phosphate + FADH2  (cytosol)
   Genes: csan:E3227_10640

14. 2-Acyl-sn-glycero-3-phosphocholine acylhydrolase, EC 3.1.1.5
   3-Lysolecithin + H2O <-> H+ + Glycerophosphocholine + Fatty acid  (cytosol)
   Genes: rhg:EXZ61_03770

15. Glycerophosphodiester phosphodiesterase (Glycerophosphoethanolamine), EC 3.1.4.2, 3.1.4.46
   Glycerophosphoethanolamine + H2O -> H+ + Glycerol-3-phosphate + Aminoethanol  (cytosol)
   Genes: csan:E3227_04645

Genes: lbj:LBJ_1632, bue:BRPE67_BCDS02640, csan:E3227_09930, csan:E3227_08700, csan:E3227_08330, csan:E3227_04645, csan:E3227_05335, xph:XppCFBP6546_13635, csan:E3227_08110, rhg:EXZ61_03770, csan:E3227_10640

Subsystem: Glycerophospholipid metabolism